Pathway: Folate transport and metabolism - Chlamydia pneumoniae AR39
KEGG pathway cpa04981
Organism: Chlamydia pneumoniae AR39 (Prokaryotes > Bacteria > Chlamydiota > Chlamydia)
Projected from a reference pathway through KEGG orthologs, so not all of it need apply to this organism.
Class: Organismal Systems > Digestive system

Genes
CP_1109: 5-formyltetrahydrofolate cyclo-ligase, putative [K01934; EC 6.3.3.2]
CP_1113: dihydrofolate reductase [K00287; EC 1.5.1.3]
CP_0232: serine hydroxymethyltransferase [K00600; EC 2.1.2.1]
